filtered-Reactions.tbl (DriesClose/Validation-PaRMMoSaHN): flavin biosynthesis II (archaea)
Organism: an organism or community that the file does not name
8 reactions and 5 genes.

1. ATP:FMN adenylyltransferase, EC 2.7.7.2
   ATP + FMN <-> PPi + FAD  (cytosol)
   Genes: MAHDIM_06435
   KEGG R00161; MetaNetX MNXR95501

2. 2,5-Diamino-6-hydroxy-4-(5-phosphoribosylamino)-pyrimidine 2-aminohydrolase, EC 3.5.4.26
   H2O + H+ + 2,5-Diamino-6-(5'-phosphoribosylamino)-4-pyrimidineone -> NH3 + 5-Amino-6--5-phosphoribosylaminouracil  (cytosol)
   Genes: MAHDIM_06020
   KEGG R03459; MetaNetX MNXR97435

3. D-ribulose 5-phosphate formate-lyase (L-3,4-dihydroxybutan-2-one 4-phosphate-forming), EC 4.1.99.12
   D-Ribulose5-phosphate -> H+ + Formate + 3-4-dihydroxy-2-butanone4-phosphate  (cytosol)
   Genes: MAHDIM_06030
   KEGG R07281; MetaNetX MNXR97178

4. 5-amino-6-(D-ribitylamino)uracil butanedionetransferase, EC 2.5.1.78
   4--1-D-Ribitylamino-5-aminouracil + 3-4-dihydroxy-2-butanone4-phosphate <-> 2 H2O + Phosphate + H+ + 6-7-Dimethyl-8--1-D-ribityllumazine  (cytosol)
   Genes: MAHDIM_06035
   KEGG R04457; MetaNetX MNXR97501

5. 6,7-Dimethyl-8-(1-D-ribityl)lumazine:6,7-dimethyl-8-(1-D-ribityl)lumazine 2,3-butanediyltransferase, EC 2.5.1.9
   H+ + 2 6-7-Dimethyl-8--1-D-ribityllumazine -> Riboflavin + 4--1-D-Ribitylamino-5-aminouracil  (cytosol)
   Genes: MAHDIM_06025
   KEGG R00066; MetaNetX MNXR103430

6. 2,5-diamino-6-(5-phospho-D-ribitylamino)pyrimidin-4(3H)-one:NAD+ 1'-oxidoreductase, EC 1.1.1.302
   H+ + NADH + 2,5-Diamino-6-(5'-phosphoribosylamino)-4-pyrimidineone <-> NAD + 2,5-diamino-6-ribitylamino-4(3H)-pyrimidinone 5'-phosphate  (cytosol)
   KEGG R09375; MetaNetX MNXR112803

7. 2,5-diamino-6-(5-phospho-D-ribitylamino)pyrimidin-4(3H)-one:NADP+ 1'-oxidoreductase, EC 1.1.1.302
   H+ + NADPH + 2,5-Diamino-6-(5'-phosphoribosylamino)-4-pyrimidineone <-> NADP + 2,5-diamino-6-ribitylamino-4(3H)-pyrimidinone 5'-phosphate  (cytosol)
   KEGG R09376; MetaNetX MNXR112804

8. 2,5-diamino-6-ribitylamino-4(3H)-pyrimidinone 5'-phosphate deaminase, EC 3.5.4.26
   H2O + H+ + 2,5-diamino-6-ribitylamino-4(3H)-pyrimidinone 5'-phosphate -> NH3 + 5-Amino-6--5-phosphoribitylaminouracil  (cytosol)
   Genes: MAHDIM_06020
   KEGG R09377; MetaNetX MNXR112805